Cardiolipin Biosynthesis CL(18:4(6Z,9Z,12Z,15Z)/18:2(9Z,12Z)/14:0/16:1(9Z)) (SMP0219828)

Organism: Homo sapiens
Category: Metabolite Pathway / Metabolic

Summary
Cardiolipin (CL) is an important component of the inner mitochondrial membrane where it constitutes about 20% of the total lipid composition. It is essential for the optimal function of numerous enzymes that are involved in mitochondrial energy metabolism (Wikipedia). Cardiolipin biosynthesis occurs mainly in the mitochondria, but there also exists an alternative synthesis route for CDP-diacylglycerol that takes place in the endoplasmic reticulum. This second route may supplement this pathway. All membrane-localized enzymes are coloured dark green in the image. First, dihydroxyacetone phosphate (or glycerone phosphate) from glycolysis is used by the cytosolic enzyme glycerol-3-phosphate dehydrogenase [NAD(+)] to synthesize sn-glycerol 3-phosphate. Second, the mitochondrial outer membrane enzyme glycerol-3-phosphate acyltransferase esterifies an acyl-group to the sn-1 position of sn-glycerol 3-phosphate to form 1-acyl-sn-glycerol 3-phosphate (lysophosphatidic acid or LPA). Third, the enzyme 1-acyl-sn-glycerol-3-phosphate acyltransferase converts LPA into phosphatidic acid (PA or 1,2-diacyl-sn-glycerol 3-phosphate) by esterifying an acyl-group to the sn-2 position of the glycerol backbone. PA is then transferred to the inner mitochondrial membrane to continue cardiolipin synthesis. Fourth, magnesium-dependent phosphatidate cytidylyltransferase catalyzes the conversion of PA into CDP-diacylglycerol. Fifth, CDP-diacylglycerol--glycerol-3-phosphate 3-phosphatidyltransferase synthesizes phosphatidylglycerophosphate (PGP). Sixth, phosphatidylglycerophosphatase and protein-tyrosine phosphatase dephosphorylates PGP to form phosphatidylglycerol (PG). Last, cardiolipin synthase catalyzes the synthesis of cardiolipin by transferring a phosphatidyl group from a second CDP-diacylglycerol to PG. It requires a divalent metal cation cofactor.

Proteins
Glycerol-3-phosphate dehydrogenase [NAD(+)], cytoplasmic (GPD1, P21695); 1-Acyl-sn-glycerol-3-phosphate acyltransferase epsilon (AGPAT5, Q9NUQ2); Phosphatidate cytidylyltransferase 2 (CDS2, O95674); CDP-diacylglycerol--glycerol-3-phosphate 3-phosphatidyltransferase, mitochondrial (PGS1, Q32NB8); Phosphatidylglycerophosphatase and protein-tyrosine phosphatase 1 (PTPMT1, Q8WUK0); Cardiolipin synthase (CRLS1, Q9UJA2)

Metabolites
CDP-DG(14:0/16:1(9Z)); Cytidine monophosphate; Cytidine triphosphate; Dihydroxyacetone phosphate; Glycerol 3-phosphate; Linoleoyl-CoA; LysoPA(18:4(6Z,9Z,12Z,15Z)/0:0); NAD; NADH; PA(18:4(6Z,9Z,12Z,15Z)/18:2(9Z,12Z)); PG(16:0/16:0); Stearidonoyl-CoA

Reactions among these elements
1. Dihydroxyacetone phosphate + NADH => Glycerol 3-phosphate + NAD; enzyme: Glycerol-3-phosphate dehydrogenase [NAD(+)], cytoplasmic (GPD1)
2. Stearidonoyl-CoA + Glycerol 3-phosphate => Coenzyme A + LysoPA(18:4(6Z,9Z,12Z,15Z)/0:0); enzyme: Glycerol-3-phosphate acyltransferase (GPAM)

References
PMID 16678169, PMID 21173190, PMID 22409430, PMID 18238778, PMID 24549054, PMID 7772607, PMID 14702039, PMID 17974005